Fatty acid elongation in Lactobacillus amylovorus GRL 1112
Subsystem of Lactobacillus amylovorus GRL 1112 (Tjmoutinho/Lactobacillus), a genome-scale metabolic model of Lactobacillus amylovorus GRL 1112. It holds 6 reactions and 1 gene.
The model file names no subsystems; reactions are grouped by the subsystem or pathway that their identifiers have in BiGG, VMH, KEGG or MetaCyc, so a group may be only a fragment of its pathway.

1. Hexanoyl-CoA:acetyl-CoA C-acyltransferase, EC 2.3.1.16
   Acetyl-CoA + Hexanoyl-CoA <=> CoA + 3-Oxooctanoyl-CoA  (cytosol)
   Genes: 695560_._3_._peg_._644

2. Octanoyl-CoA:acetyl-CoA C-acyltransferase, EC 2.3.1.16
   Acetyl-CoA + Octanoyl-CoA <=> CoA + 3-Oxodecanoyl-CoA  (cytosol)
   Genes: 695560_._3_._peg_._644

3. myristoyl-CoA:acetylCoA C-myristoyltransferase, EC 2.3.1.155, 2.3.1.16
   Acetyl-CoA + Myristoyl-CoA <=> CoA + 3-Oxopalmitoyl-CoA  (cytosol)
   Genes: 695560_._3_._peg_._644

4. Decanoyl-CoA:acetyl-CoA C-acyltransferase, EC 2.3.1.16
   Acetyl-CoA + Decanoyl-CoA <=> CoA + 3-Oxododecanoyl-CoA  (cytosol)
   Genes: 695560_._3_._peg_._644

5. butanoyl-CoA:acetyl-CoA C-butanoyltransferase, EC 2.3.1.16, 2.3.1.9
   Acetyl-CoA + Butyryl-CoA <=> CoA + 3-Oxohexanoyl-CoA  (cytosol)
   Genes: 695560_._3_._peg_._644 or 695560_._3_._peg_._644

6. Lauroyl-CoA:acetyl-CoA C-acyltransferase, EC 2.3.1.16
   Acetyl-CoA + Lauroyl-CoA <=> CoA + 3-Oxotetradecanoyl-CoA  (cytosol)
   Genes: 695560_._3_._peg_._644